# Metabolic pathways - Flavobacterium sp. WV_118_3 (part 1 of 3)
KEGG pathway flr01100
Organism: Flavobacterium sp. WV_118_3 (Prokaryotes > Bacteria > Bacteroidota > Flavobacterium)
Projected from a reference pathway through KEGG orthologs, so not all of it need apply to this organism.
Only part of this genome's gene assignments is listed here.
Class: Pathway map

[Fatty acid biosynthesis, elongation (module M00083, complete in this genome)]
Step 1: Acetyl-[acyl-carrier protein] + Malonyl-[acyl-carrier protein] <=> Acetoacetyl-[acp]. Acetyl-[acyl-carrier protein] + Malonyl-[acyl-carrier protein] <=> Acetoacetyl-[acp] + CO2 + Acyl-carrier protein (R04355, EC 2.3.1.179). Catalysed by 3-oxoacyl-[acyl-carrier-protein] synthase II: fabF (ABFU83_09580), fabF (ABFU83_14300).
Step 2: Acetoacetyl-[acp] <=> (3R)-3-Hydroxybutanoyl-[acyl-carrier protein]. (3R)-3-Hydroxybutanoyl-[acyl-carrier protein] + NADP+ <=> Acetoacetyl-[acp] + NADPH + H+ (R04533, EC 1.1.1.100). Catalysed by 3-oxoacyl-[acyl-carrier protein] reductase: fabG (ABFU83_06640).
Step 3: (3R)-3-Hydroxybutanoyl-[acyl-carrier protein] <=> But-2-enoyl-[acyl-carrier protein]. Reaction R04428.
Step 4: But-2-enoyl-[acyl-carrier protein] <=> Butyryl-[acp]. Reaction R04429 or R04430.
Step 5: Butyryl-[acp] + Malonyl-[acyl-carrier protein] <=> 3-Oxohexanoyl-[acp]. Butyryl-[acp] + Malonyl-[acyl-carrier protein] <=> 3-Oxohexanoyl-[acp] + CO2 + Acyl-carrier protein (R04952, EC 2.3.1.179). Catalysed by 3-oxoacyl-[acyl-carrier-protein] synthase II: fabF.
Step 6: 3-Oxohexanoyl-[acp] <=> (3R)-3-Hydroxyhexanoyl-[acyl-carrier protein]. (3R)-3-Hydroxyhexanoyl-[acyl-carrier protein] + NADP+ <=> 3-Oxohexanoyl-[acp] + NADPH + H+ (R04953, EC 1.1.1.100). Catalysed by 3-oxoacyl-[acyl-carrier protein] reductase: fabG.
Step 7: (3R)-3-Hydroxyhexanoyl-[acyl-carrier protein] <=> trans-Hex-2-enoyl-[acp]. Reaction R04954.
Step 8: trans-Hex-2-enoyl-[acp] <=> Hexanoyl-[acp]. Reaction R04955 or R04956.
Step 9: Hexanoyl-[acp] + Malonyl-[acyl-carrier protein] <=> 3-Oxooctanoyl-[acp]. Hexanoyl-[acp] + Malonyl-[acyl-carrier protein] <=> 3-Oxooctanoyl-[acp] + CO2 + Acyl-carrier protein (R04957, EC 2.3.1.179). Catalysed by 3-oxoacyl-[acyl-carrier-protein] synthase II: fabF.
Step 10: 3-Oxooctanoyl-[acp] <=> (3R)-3-Hydroxyoctanoyl-[acyl-carrier protein]. (3R)-3-Hydroxyoctanoyl-[acyl-carrier protein] + NADP+ <=> 3-Oxooctanoyl-[acp] + NADPH + H+ (R04536, EC 1.1.1.100). Catalysed by 3-oxoacyl-[acyl-carrier protein] reductase: fabG.
Step 11: (3R)-3-Hydroxyoctanoyl-[acyl-carrier protein] <=> trans-Oct-2-enoyl-[acp]. Reaction R04537.
Step 12: trans-Oct-2-enoyl-[acp] <=> Octanoyl-[acp]. Reaction R04958 or R04959.
Step 13: Octanoyl-[acp] + Malonyl-[acyl-carrier protein] <=> 3-Oxodecanoyl-[acp]. Octanoyl-[acp] + Malonyl-[acyl-carrier protein] <=> 3-Oxodecanoyl-[acp] + CO2 + Acyl-carrier protein (R04960, EC 2.3.1.179). Catalysed by 3-oxoacyl-[acyl-carrier-protein] synthase II: fabF.
Step 14: 3-Oxodecanoyl-[acp] <=> (3R)-3-Hydroxydecanoyl-[acyl-carrier protein]. (3R)-3-Hydroxydecanoyl-[acyl-carrier protein] + NADP+ <=> 3-Oxodecanoyl-[acp] + NADPH (R04534, EC 1.1.1.100). Catalysed by 3-oxoacyl-[acyl-carrier protein] reductase: fabG.
Step 15: (3R)-3-Hydroxydecanoyl-[acyl-carrier protein] <=> trans-Dec-2-enoyl-[acp]. Reaction R04535.
Step 16: trans-Dec-2-enoyl-[acp] <=> Decanoyl-[acp]. Reaction R04961 or R04962.
Step 17: Decanoyl-[acp] + Malonyl-[acyl-carrier protein] <=> 3-Oxododecanoyl-[acp]. Decanoyl-[acp] + Malonyl-[acyl-carrier protein] <=> 3-Oxododecanoyl-[acp] + CO2 + Acyl-carrier protein (R04963, EC 2.3.1.179). Catalysed by 3-oxoacyl-[acyl-carrier-protein] synthase II: fabF.
Step 18: 3-Oxododecanoyl-[acp] <=> (3R)-3-Hydroxydodecanoyl-[acyl-carrier protein]. (3R)-3-Hydroxydodecanoyl-[acyl-carrier protein] + NADP+ <=> 3-Oxododecanoyl-[acp] + NADPH + H+ (R04964, EC 1.1.1.100). Catalysed by 3-oxoacyl-[acyl-carrier protein] reductase: fabG.
Step 19: (3R)-3-Hydroxydodecanoyl-[acyl-carrier protein] <=> trans-Dodec-2-enoyl-[acp]. Reaction R04965.
Step 20: trans-Dodec-2-enoyl-[acp] <=> Dodecanoyl-[acyl-carrier protein]. Reaction R04724 or R04725.
Step 21: Dodecanoyl-[acyl-carrier protein] + Malonyl-[acyl-carrier protein] <=> 3-Oxotetradecanoyl-[acp]. Dodecanoyl-[acyl-carrier protein] + Malonyl-[acyl-carrier protein] <=> 3-Oxotetradecanoyl-[acp] + CO2 + Acyl-carrier protein (R04726, EC 2.3.1.179). Catalysed by 3-oxoacyl-[acyl-carrier-protein] synthase II: fabF.
Step 22: 3-Oxotetradecanoyl-[acp] <=> (3R)-3-Hydroxytetradecanoyl-[acyl-carrier protein]. (3R)-3-Hydroxytetradecanoyl-[acyl-carrier protein] + NADP+ <=> 3-Oxotetradecanoyl-[acp] + NADPH + H+ (R04566, EC 1.1.1.100). Catalysed by 3-oxoacyl-[acyl-carrier protein] reductase: fabG.
Step 23: (3R)-3-Hydroxytetradecanoyl-[acyl-carrier protein] <=> trans-Tetradec-2-enoyl-[acp]. Reaction R04568.
Step 24: trans-Tetradec-2-enoyl-[acp] <=> Tetradecanoyl-[acp]. Reaction R04966 or R04967.
Step 25: Tetradecanoyl-[acp] + Malonyl-[acyl-carrier protein] <=> 3-Oxohexadecanoyl-[acp]. Tetradecanoyl-[acp] + Malonyl-[acyl-carrier protein] <=> 3-Oxohexadecanoyl-[acp] + CO2 + Acyl-carrier protein (R04968, EC 2.3.1.179). Catalysed by 3-oxoacyl-[acyl-carrier-protein] synthase II: fabF.
Step 26: 3-Oxohexadecanoyl-[acp] <=> (3R)-3-Hydroxypalmitoyl-[acyl-carrier protein]. (3R)-3-Hydroxypalmitoyl-[acyl-carrier protein] + NADP+ <=> 3-Oxohexadecanoyl-[acp] + NADPH + H+ (R04543, EC 1.1.1.100). Catalysed by 3-oxoacyl-[acyl-carrier protein] reductase: fabG.
Step 27: (3R)-3-Hydroxypalmitoyl-[acyl-carrier protein] <=> trans-Hexadec-2-enoyl-[acp]. Reaction R04544.
Step 28: trans-Hexadec-2-enoyl-[acp] <=> Hexadecanoyl-[acp]. Reaction R04969 or R04970.

[Valine/isoleucine biosynthesis, pyruvate => valine / 2-oxobutanoate => isoleucine (module M00019, complete in this genome)]
Step 1: Pyruvate <=> (S)-2-Acetolactate. (S)-2-Acetolactate + CO2 <=> 2 Pyruvate (R00226, EC 2.2.1.6). Catalysed by acetolactate synthase I/II/III large subunit: ilvB (ABFU83_07905); acetolactate synthase I/III small subunit: ilvN (ABFU83_07900).
Step 2: (S)-2-Acetolactate <=> 3-Hydroxy-3-methyl-2-oxobutanoic acid (R05071, EC 1.1.1.86). Catalysed by ketol-acid reductoisomerase: ilvC (ABFU83_07895).
Step 3: 3-Hydroxy-3-methyl-2-oxobutanoic acid => (R)-2,3-Dihydroxy-3-methylbutanoate. (R)-2,3-Dihydroxy-3-methylbutanoate + NADP+ <=> 3-Hydroxy-3-methyl-2-oxobutanoic acid + NADPH + H+ (R04440, EC 1.1.1.86). Catalysed by ketol-acid reductoisomerase: ilvC.
- Alternative to steps 2-3: (S)-2-Acetolactate => (R)-2,3-Dihydroxy-3-methylbutanoate. (R)-2,3-Dihydroxy-3-methylbutanoate + NADP+ <=> (S)-2-Acetolactate + NADPH + H+ (R04439, EC 1.1.1.86). Catalysed by ketol-acid reductoisomerase: ilvC.
Step 4: (R)-2,3-Dihydroxy-3-methylbutanoate <=> 3-Methyl-2-oxobutanoic acid. (R)-2,3-Dihydroxy-3-methylbutanoate <=> 3-Methyl-2-oxobutanoic acid + H2O (R04441, EC 4.2.1.9). Catalysed by dihydroxy-acid dehydratase: ilvD (ABFU83_07910).
Step 5: 3-Methyl-2-oxobutanoic acid <=> L-Valine. L-Valine + 2-Oxoglutarate <=> 3-Methyl-2-oxobutanoic acid + L-Glutamate (R01214, EC 2.6.1.42). Catalysed by branched-chain amino acid aminotransferase: ABFU83_07915, ABFU83_11225.
Step 6: New starting compound: 2-Oxobutanoate <=> (S)-2-Aceto-2-hydroxybutanoate. Pyruvate + 2-Oxobutanoate <=> (S)-2-Aceto-2-hydroxybutanoate + CO2 (R08648, EC 2.2.1.6). Catalysed by acetolactate synthase I/II/III large subunit: ilvB; acetolactate synthase I/III small subunit: ilvN.
Step 7: (S)-2-Aceto-2-hydroxybutanoate <=> (R)-3-Hydroxy-3-methyl-2-oxopentanoate (R05069, EC 1.1.1.86). Catalysed by ketol-acid reductoisomerase: ilvC.
Step 8: (R)-3-Hydroxy-3-methyl-2-oxopentanoate => (R)-2,3-Dihydroxy-3-methylpentanoate. (R)-2,3-Dihydroxy-3-methylpentanoate + NADP+ <=> (R)-3-Hydroxy-3-methyl-2-oxopentanoate + NADPH + H+ (R05068, EC 1.1.1.86). Catalysed by ketol-acid reductoisomerase: ilvC.
Step 9: (R)-2,3-Dihydroxy-3-methylpentanoate <=> (S)-3-Methyl-2-oxopentanoic acid. (R)-2,3-Dihydroxy-3-methylpentanoate <=> (S)-3-Methyl-2-oxopentanoic acid + H2O (R05070, EC 4.2.1.9). Catalysed by dihydroxy-acid dehydratase: ilvD.
Step 10: (S)-3-Methyl-2-oxopentanoic acid <=> L-Isoleucine. L-Isoleucine + 2-Oxoglutarate <=> (S)-3-Methyl-2-oxopentanoic acid + L-Glutamate (R02199, EC 2.6.1.42). Catalysed by branched-chain amino acid aminotransferase: ABFU83_07915, ABFU83_11225.

[Histidine biosynthesis, PRPP => histidine (module M00026, complete in this genome)]
Step 1: 5-Phospho-alpha-D-ribose 1-diphosphate <=> 1-(5-Phospho-D-ribosyl)-ATP. 1-(5-Phospho-D-ribosyl)-ATP + Diphosphate <=> ATP + 5-Phospho-alpha-D-ribose 1-diphosphate (R01071, EC 2.4.2.17). Catalysed by ATP phosphoribosyltransferase: hisG (ABFU83_06145).
Step 2: 1-(5-Phospho-D-ribosyl)-ATP <=> Phosphoribosyl-AMP. 1-(5-Phospho-D-ribosyl)-ATP + H2O <=> Phosphoribosyl-AMP + Diphosphate (R04035, EC 3.6.1.31). Catalysed by phosphoribosyl-AMP cyclohydrolase / phosphoribosyl-ATP pyrophosphohydrolase: hisIE (ABFU83_06180).
Step 3: Phosphoribosyl-AMP <=> 5-(5-Phospho-D-ribosylaminoformimino)-1-(5-phosphoribosyl)-imidazole-4-carboxamide. Phosphoribosyl-AMP + H2O <=> 5-(5-Phospho-D-ribosylaminoformimino)-1-(5-phosphoribosyl)-imidazole-4-carboxamide (R04037, EC 3.5.4.19). Catalysed by phosphoribosyl-AMP cyclohydrolase / phosphoribosyl-ATP pyrophosphohydrolase: hisIE.
Step 4: 5-(5-Phospho-D-ribosylaminoformimino)-1-(5-phosphoribosyl)-imidazole-4-carboxamide <=> N-(5'-Phospho-D-1'-ribulosylformimino)-5-amino-1-(5''-phospho-D-ribosyl)-4-imidazolecarboxamide (R04640, EC 5.3.1.16). Catalysed by phosphoribosylformimino-5-aminoimidazole carboxamide ribotide isomerase: hisA (ABFU83_06170).
Step 5: N-(5'-Phospho-D-1'-ribulosylformimino)-5-amino-1-(5''-phospho-D-ribosyl)-4-imidazolecarboxamide <=> D-erythro-1-(Imidazol-4-yl)glycerol 3-phosphate. N-(5'-Phospho-D-1'-ribulosylformimino)-5-amino-1-(5''-phospho-D-ribosyl)-4-imidazolecarboxamide + L-Glutamine <=> D-erythro-1-(Imidazol-4-yl)glycerol 3-phosphate + 1-(5'-Phosphoribosyl)-5-amino-4-imidazolecarboxamide + L-Glutamate (R04558, EC 4.3.2.10). Catalysed by imidazole glycerol-phosphate synthase subunit HisF: hisF (ABFU83_06175); imidazole glycerol-phosphate synthase subunit HisH: hisH (ABFU83_06165).
Step 6: D-erythro-1-(Imidazol-4-yl)glycerol 3-phosphate <=> 3-(Imidazol-4-yl)-2-oxopropyl phosphate. D-erythro-1-(Imidazol-4-yl)glycerol 3-phosphate <=> 3-(Imidazol-4-yl)-2-oxopropyl phosphate + H2O (R03457, EC 4.2.1.19). Catalysed by imidazoleglycerol-phosphate dehydratase / histidinol-phosphatase: hisB (ABFU83_06160).
Step 7: 3-(Imidazol-4-yl)-2-oxopropyl phosphate <=> L-Histidinol phosphate. L-Histidinol phosphate + 2-Oxoglutarate <=> 3-(Imidazol-4-yl)-2-oxopropyl phosphate + L-Glutamate (R03243, EC 2.6.1.9). Catalysed by histidinol-phosphate aminotransferase: hisC (ABFU83_06155).
Step 8: L-Histidinol phosphate <=> L-Histidinol. L-Histidinol phosphate + H2O <=> L-Histidinol + Orthophosphate (R03013, EC 3.1.3.15). Catalysed by imidazoleglycerol-phosphate dehydratase / histidinol-phosphatase: hisB.
Step 9: L-Histidinol <=> L-Histidinal. L-Histidinol + NAD+ <=> L-Histidinal + NADH + H+ (R03012, EC 1.1.1.23). Catalysed by histidinol dehydrogenase: hisD (ABFU83_06150).
Step 10: L-Histidinal <=> L-Histidine. L-Histidinal + H2O + NAD+ <=> L-Histidine + NADH + H+ (R01163, EC 1.1.1.23). Catalysed by histidinol dehydrogenase: hisD.

[Heme biosynthesis, plants and bacteria, glutamate => heme (module M00121, complete in this genome)]
Step 1: L-Glutamate <=> L-Glutamyl-tRNA(Glu). tRNA(Glu) + L-Glutamate + ATP <=> L-Glutamyl-tRNA(Glu) + Diphosphate + AMP (R05578, EC 6.1.1.17). Catalysed by glutamyl-tRNA synthetase: gltX (ABFU83_15325).
Step 2: L-Glutamyl-tRNA(Glu) <=> (S)-4-Amino-5-oxopentanoate. L-Glutamyl-tRNA(Glu) + NADPH + H+ <=> (S)-4-Amino-5-oxopentanoate + tRNA(Glu) + NADP+ (R04109, EC 1.2.1.70). Catalysed by glutamyl-tRNA reductase: hemA (ABFU83_14560).
Step 3: (S)-4-Amino-5-oxopentanoate <=> 5-Aminolevulinate. 5-Aminolevulinate <=> (S)-4-Amino-5-oxopentanoate (R02272, EC 5.4.3.8). Catalysed by glutamate-1-semialdehyde 2,1-aminomutase: hemL (ABFU83_11860).
Step 4: 5-Aminolevulinate <=> Porphobilinogen. 2 5-Aminolevulinate <=> Porphobilinogen + 2 H2O (R00036, EC 4.2.1.24). Catalysed by porphobilinogen synthase: hemB (ABFU83_14825).
Step 5: Porphobilinogen <=> Hydroxymethylbilane. 4 Porphobilinogen + H2O <=> Hydroxymethylbilane + 4 Ammonia (R00084, EC 2.5.1.61). Catalysed by hydroxymethylbilane synthase: hemC (ABFU83_14565).
Step 6: Hydroxymethylbilane <=> Uroporphyrinogen III. Reaction R03165.
Step 7: Uroporphyrinogen III <=> Coproporphyrinogen III. Uroporphyrinogen III <=> Coproporphyrinogen III + 4 CO2 (R03197, EC 4.1.1.37). Catalysed by uroporphyrinogen decarboxylase: hemE (ABFU83_14580).
Step 8: Coproporphyrinogen III <=> Protoporphyrinogen IX. Coproporphyrinogen III + Oxygen <=> Protoporphyrinogen IX + 2 CO2 + 2 H2O (R03220, EC 1.3.3.3). Catalysed by coproporphyrinogen III oxidase: hemF (ABFU83_14590). Alternatively: Coproporphyrinogen III + 2 S-Adenosyl-L-methionine <=> Protoporphyrinogen IX + 2 CO2 + 2 L-Methionine + 2 5'-Deoxyadenosine (R06895, EC 1.3.98.3). Catalysed by oxygen-independent coproporphyrinogen III oxidase: hemN (ABFU83_05020).
Step 9: Protoporphyrinogen IX <=> Protoporphyrin. Reaction R03222 or R09489 or R12605.
Step 10: Protoporphyrin <=> Heme. Protoporphyrin + Fe2+ <=> Heme + 2 H+ (R00310, EC 4.98.1.1). Catalysed by protoporphyrin/coproporphyrin ferrochelatase: hemH (ABFU83_14550).

[De novo purine biosynthesis, PRPP + glutamine => IMP (module M00048, complete in this genome)]
Step 1: 5-Phospho-alpha-D-ribose 1-diphosphate + L-Glutamine <=> 5-Phosphoribosylamine. Reaction R01072.
Step 2: 5-Phosphoribosylamine <=> 5'-Phosphoribosylglycinamide. ATP + 5-Phosphoribosylamine + Glycine <=> ADP + Orthophosphate + 5'-Phosphoribosylglycinamide (R04144, EC 6.3.4.13). Catalysed by phosphoribosylamine---glycine ligase: purD (ABFU83_15100).
Step 3: 5'-Phosphoribosylglycinamide <=> 5'-Phosphoribosyl-N-formylglycinamide. Reaction R04325 or R06974.
Step 4: 5'-Phosphoribosyl-N-formylglycinamide <=> 2-(Formamido)-N1-(5'-phosphoribosyl)acetamidine. ATP + 5'-Phosphoribosyl-N-formylglycinamide + L-Glutamine + H2O <=> ADP + Orthophosphate + 2-(Formamido)-N1-(5'-phosphoribosyl)acetamidine + L-Glutamate (R04463, EC 6.3.5.3). Catalysed by phosphoribosylformylglycinamidine synthase: purL (ABFU83_04260).
Step 5: 2-(Formamido)-N1-(5'-phosphoribosyl)acetamidine <=> Aminoimidazole ribotide. Reaction R04208.
Step 6: Aminoimidazole ribotide <=> 5-Carboxyamino-1-(5-phospho-D-ribosyl)imidazole. Reaction R07404.
Step 7: 5-Carboxyamino-1-(5-phospho-D-ribosyl)imidazole <=> 1-(5-Phospho-D-ribosyl)-5-amino-4-imidazolecarboxylate (R07405, EC 5.4.99.18). Catalysed by 5-(carboxyamino)imidazole ribonucleotide mutase: purE (ABFU83_00845).
Step 8: 1-(5-Phospho-D-ribosyl)-5-amino-4-imidazolecarboxylate <=> 1-(5'-Phosphoribosyl)-5-amino-4-(N-succinocarboxamide)-imidazole. ATP + 1-(5-Phospho-D-ribosyl)-5-amino-4-imidazolecarboxylate + L-Aspartate <=> ADP + Orthophosphate + 1-(5'-Phosphoribosyl)-5-amino-4-(N-succinocarboxamide)-imidazole (R04591, EC 6.3.2.6). Catalysed by phosphoribosylaminoimidazole-succinocarboxamide synthase: ABFU83_05785.
Step 9: 1-(5'-Phosphoribosyl)-5-amino-4-(N-succinocarboxamide)-imidazole <=> 1-(5'-Phosphoribosyl)-5-amino-4-imidazolecarboxamide. 1-(5'-Phosphoribosyl)-5-amino-4-(N-succinocarboxamide)-imidazole <=> Fumarate + 1-(5'-Phosphoribosyl)-5-amino-4-imidazolecarboxamide (R04559, EC 4.3.2.2). Catalysed by adenylosuccinate lyase: purB (ABFU83_09870).
Step 10: 1-(5'-Phosphoribosyl)-5-amino-4-imidazolecarboxamide <=> 1-(5'-Phosphoribosyl)-5-formamido-4-imidazolecarboxamide. 10-Formyltetrahydrofolate + 1-(5'-Phosphoribosyl)-5-amino-4-imidazolecarboxamide <=> Tetrahydrofolate + 1-(5'-Phosphoribosyl)-5-formamido-4-imidazolecarboxamide (R04560, EC 2.1.2.3). Catalysed by phosphoribosylaminoimidazolecarboxamide formyltransferase / IMP cyclohydrolase: purH (ABFU83_12720).
Step 11: 1-(5'-Phosphoribosyl)-5-formamido-4-imidazolecarboxamide <=> IMP. IMP + H2O <=> 1-(5'-Phosphoribosyl)-5-formamido-4-imidazolecarboxamide (R01127, EC 3.5.4.10). Catalysed by phosphoribosylaminoimidazolecarboxamide formyltransferase / IMP cyclohydrolase: purH.

[Lysine biosynthesis, DAP aminotransferase pathway, aspartate => lysine (module M00527, complete in this genome)]
Step 1: L-Aspartate <=> 4-Phospho-L-aspartate. ATP + L-Aspartate <=> ADP + 4-Phospho-L-aspartate (R00480, EC 2.7.2.4). Catalysed by bifunctional aspartokinase / homoserine dehydrogenase 1: thrA (ABFU83_00205), thrA (ABFU83_05430).
Step 2: 4-Phospho-L-aspartate <=> L-Aspartate 4-semialdehyde. Reaction R02291.
Step 3: L-Aspartate 4-semialdehyde <=> (2S,4S)-4-Hydroxy-2,3,4,5-tetrahydrodipicolinate. L-Aspartate 4-semialdehyde + Pyruvate <=> (2S,4S)-4-Hydroxy-2,3,4,5-tetrahydrodipicolinate + H2O (R10147, EC 4.3.3.7). Catalysed by 4-hydroxy-tetrahydrodipicolinate synthase: dapA (ABFU83_10240).
Step 4: (2S,4S)-4-Hydroxy-2,3,4,5-tetrahydrodipicolinate <=> 2,3,4,5-Tetrahydrodipicolinate. 2,3,4,5-Tetrahydrodipicolinate + NAD+ + H2O <=> (2S,4S)-4-Hydroxy-2,3,4,5-tetrahydrodipicolinate + NADH + H+ (R04198, EC 1.17.1.8). Catalysed by 4-hydroxy-tetrahydrodipicolinate reductase: dapB (ABFU83_01905), dapB (ABFU83_09410). Alternatively: 2,3,4,5-Tetrahydrodipicolinate + NADP+ + H2O <=> (2S,4S)-4-Hydroxy-2,3,4,5-tetrahydrodipicolinate + NADPH + H+ (R04199, EC 1.17.1.8). Catalysed by 4-hydroxy-tetrahydrodipicolinate reductase: dapB.
Step 5: 2,3,4,5-Tetrahydrodipicolinate <=> LL-2,6-Diaminoheptanedioate. Reaction R07613.
Step 6: LL-2,6-Diaminoheptanedioate <=> meso-2,6-Diaminoheptanedioate (R02735, EC 5.1.1.7). Catalysed by diaminopimelate epimerase: dapF (ABFU83_11555).
Step 7: meso-2,6-Diaminoheptanedioate <=> L-Lysine. meso-2,6-Diaminoheptanedioate <=> L-Lysine + CO2 (R00451, EC 4.1.1.20). Catalysed by diaminopimelate decarboxylase: lysA (ABFU83_09725).

[Gluconeogenesis, oxaloacetate => fructose-6P (module M00003, complete in this genome)]
Step 1: Oxaloacetate <=> Phosphoenolpyruvate. ATP + Oxaloacetate <=> ADP + Phosphoenolpyruvate + CO2 (R00341, EC 4.1.1.49). Catalysed by phosphoenolpyruvate carboxykinase (ATP): pckA (ABFU83_13420).
Step 2: Phosphoenolpyruvate <=> 2-Phospho-D-glycerate. 2-Phospho-D-glycerate <=> Phosphoenolpyruvate + H2O (R00658, EC 4.2.1.11). Catalysed by enolase 1/2/3: eno (ABFU83_01155).
Step 3: 2-Phospho-D-glycerate <=> 3-Phospho-D-glycerate (R01518, EC 5.4.2.12). Catalysed by 2,3-bisphosphoglycerate-independent phosphoglycerate mutase: gpmI (ABFU83_12630).
Step 4: 3-Phospho-D-glycerate <=> 3-Phospho-D-glyceroyl phosphate. Reaction R01512.
Step 5: 3-Phospho-D-glyceroyl phosphate <=> D-Glyceraldehyde 3-phosphate. Reaction R01061 or R01063.
Step 6: D-Glyceraldehyde 3-phosphate <=> Glycerone phosphate (R01015, EC 5.3.1.1). Catalysed by triosephosphate isomerase (TIM): tpiA (ABFU83_10685).
Step 7: Glycerone phosphate + D-Glyceraldehyde 3-phosphate <=> D-Fructose 1,6-bisphosphate. D-Fructose 1,6-bisphosphate <=> Glycerone phosphate + D-Glyceraldehyde 3-phosphate (R01068, EC 4.1.2.13). Catalysed by fructose-bisphosphate aldolase, class II: fbaA (ABFU83_00055).
Step 8: D-Fructose 1,6-bisphosphate <=> D-Fructose 6-phosphate. D-Fructose 1,6-bisphosphate + H2O <=> D-Fructose 6-phosphate + Orthophosphate (R00762, EC 3.1.3.11). Catalysed by fructose-1,6-bisphosphatase I: fbp (ABFU83_16515).

[NAD biosynthesis, aspartate => quinolinate => NAD (module M00115, complete in this genome)]
Step 1: L-Aspartate <=> Iminoaspartate. L-Aspartate + Oxygen <=> Iminoaspartate + Hydrogen peroxide (R00481, EC 1.4.3.16). Catalysed by L-aspartate oxidase: nadB (ABFU83_03290).
Step 2: Iminoaspartate <=> Quinolinate. Quinolinate + 2 H2O + Orthophosphate <=> Iminoaspartate + Glycerone phosphate (R04292, EC 2.5.1.72). Catalysed by quinolinate synthase: nadA (ABFU83_03295).
Step 3: Quinolinate <=> Nicotinate D-ribonucleotide. Nicotinate D-ribonucleotide + Diphosphate + CO2 <=> Quinolinate + 5-Phospho-alpha-D-ribose 1-diphosphate (R03348, EC 2.4.2.19). Catalysed by nicotinate-nucleotide pyrophosphorylase (carboxylating): nadC (ABFU83_10310).
Step 4: Nicotinate D-ribonucleotide <=> Deamino-NAD+. ATP + Nicotinate D-ribonucleotide <=> Diphosphate + Deamino-NAD+ (R03005, EC 2.7.7.18). Catalysed by nicotinate-nucleotide adenylyltransferase: nadD (ABFU83_15700).
Step 5: Deamino-NAD+ <=> NAD+. ATP + Deamino-NAD+ + Ammonia <=> AMP + Diphosphate + NAD+ (R00189, EC 6.3.1.5). Catalysed by NAD+ synthase: nadE (ABFU83_12490).

[Pentose phosphate pathway, non-oxidative phase, fructose-6P => ribose-5P (module M00007, complete in this genome)]
Step 1: D-Fructose 6-phosphate + D-Glyceraldehyde 3-phosphate <=> D-Erythrose 4-phosphate + D-Xylulose 5-phosphate (R01067, EC 2.2.1.1). Catalysed by transketolase: ABFU83_02830.
Step 2: D-Erythrose 4-phosphate + D-Fructose 6-phosphate <=> Sedoheptulose 7-phosphate + D-Glyceraldehyde 3-phosphate. Sedoheptulose 7-phosphate + D-Glyceraldehyde 3-phosphate <=> D-Erythrose 4-phosphate + D-Fructose 6-phosphate (R08575, EC 2.2.1.2). Catalysed by transaldolase: fsa (ABFU83_05885).
Step 3: Sedoheptulose 7-phosphate + D-Glyceraldehyde 3-phosphate <=> D-Ribose 5-phosphate + D-Xylulose 5-phosphate (R01641, EC 2.2.1.1). Catalysed by transketolase: ABFU83_02830.
Step 4: D-Xylulose 5-phosphate <=> D-Ribulose 5-phosphate. D-Ribulose 5-phosphate <=> D-Xylulose 5-phosphate (R01529, EC 5.1.3.1). Catalysed by ribulose-phosphate 3-epimerase: rpe (ABFU83_12315).
Step 5: D-Ribulose 5-phosphate <=> D-Ribose 5-phosphate. D-Ribose 5-phosphate <=> D-Ribulose 5-phosphate (R01056, EC 5.3.1.6). Catalysed by ribose 5-phosphate isomerase B: rpiB (ABFU83_15240).

[Citrate cycle, second carbon oxidation, 2-oxoglutarate => oxaloacetate (module M00011, complete in this genome)]
Step 1: 2-Oxoglutarate + Enzyme N6-(lipoyl)lysine => [Dihydrolipoyllysine-residue succinyltransferase] S-succinyldihydrolipoyllysine. 2-Oxoglutarate + Thiamin diphosphate <=> 3-Carboxy-1-hydroxypropyl-ThPP + CO2 (R00621, EC 1.2.4.2). Catalysed by 2-oxoglutarate dehydrogenase E1 component: ABFU83_13730. Then: 3-Carboxy-1-hydroxypropyl-ThPP + Enzyme N6-(lipoyl)lysine <=> [Dihydrolipoyllysine-residue succinyltransferase] S-succinyldihydrolipoyllysine + Thiamin diphosphate (R03316, EC 1.2.4.2). Catalysed by 2-oxoglutarate dehydrogenase E1 component: ABFU83_13730. Alternatively: 2-Oxoglutarate + Enzyme N6-(lipoyl)lysine <=> [Dihydrolipoyllysine-residue succinyltransferase] S-succinyldihydrolipoyllysine + CO2 (R01700, EC 1.2.4.2). Catalysed by 2-oxoglutarate dehydrogenase E1 component: ABFU83_13730.
Step 2: [Dihydrolipoyllysine-residue succinyltransferase] S-succinyldihydrolipoyllysine => Succinyl-CoA + Enzyme N6-(dihydrolipoyl)lysine. Succinyl-CoA + Enzyme N6-(dihydrolipoyl)lysine <=> CoA + [Dihydrolipoyllysine-residue succinyltransferase] S-succinyldihydrolipoyllysine (R02570, EC 2.3.1.61). Catalysed by 2-oxoglutarate dehydrogenase E2 component (dihydrolipoamide succinyltransferase): ABFU83_02300.
Step 3: Enzyme N6-(dihydrolipoyl)lysine <=> Enzyme N6-(lipoyl)lysine. Enzyme N6-(dihydrolipoyl)lysine + NAD+ <=> Enzyme N6-(lipoyl)lysine + NADH + H+ (R07618, EC 1.8.1.4). Catalysed by dihydrolipoyl dehydrogenase: lpdA (ABFU83_05745), lpdA (ABFU83_08360).
Step 4: Succinyl-CoA <=> Succinate. ATP + Succinate + CoA <=> ADP + Orthophosphate + Succinyl-CoA (R00405, EC 6.2.1.5). Catalysed by succinyl-CoA synthetase alpha subunit: sucD (ABFU83_06665); succinyl-CoA synthetase beta subunit: sucC (ABFU83_08240).
Step 5: Succinate <=> Fumarate. Reaction R02164.
Step 6: Fumarate <=> (S)-Malate. (S)-Malate <=> Fumarate + H2O (R01082, EC 4.2.1.2). Catalysed by fumarate hydratase, class II: fumC (ABFU83_03905).
Step 7: (S)-Malate <=> Oxaloacetate. (S)-Malate + NAD+ <=> Oxaloacetate + NADH + H+ (R00342, EC 1.1.1.37). Catalysed by malate dehydrogenase: mdh (ABFU83_10715).

[Pantothenate biosynthesis, valine/L-aspartate => pantothenate (module M00119, complete in this genome)]
Step 1: L-Valine <=> 3-Methyl-2-oxobutanoic acid. Reaction R01214 (ABFU83_07915, ABFU83_11225), as in step 5 of module M00019.
Step 2: 3-Methyl-2-oxobutanoic acid <=> 2-Dehydropantoate. 5,10-Methylenetetrahydrofolate + 3-Methyl-2-oxobutanoic acid + H2O <=> Tetrahydrofolate + 2-Dehydropantoate (R01226, EC 2.1.2.11). Catalysed by 3-methyl-2-oxobutanoate hydroxymethyltransferase: panB (ABFU83_07645).
Step 3: 2-Dehydropantoate <=> (R)-Pantoate. Reaction R02472.
Step 4: New starting compound: L-Aspartate <=> beta-Alanine. L-Aspartate <=> beta-Alanine + CO2 (R00489, EC 4.1.1.11). Catalysed by aspartate 1-decarboxylase: panD (ABFU83_16055).
Step 5: (R)-Pantoate + beta-Alanine <=> Pantothenate. ATP + (R)-Pantoate + beta-Alanine <=> AMP + Diphosphate + Pantothenate (R02473, EC 6.3.2.1). Catalysed by pantoate--beta-alanine ligase: panC (ABFU83_16060).

[Glycine cleavage system (module M00621, complete in this genome)]
Step 1: Glycine + Lipoylprotein <=> [Protein]-S8-aminomethyldihydrolipoyllysine + CO2 (R03425, EC 1.4.4.2). Catalysed by glycine cleavage system P protein (glycine dehydrogenase): gcvP (ABFU83_00805).
Step 2: [Protein]-S8-aminomethyldihydrolipoyllysine + Tetrahydrofolate <=> Dihydrolipoylprotein + 5,10-Methylenetetrahydrofolate + Ammonia (R04125, EC 2.1.2.10). Catalysed by glycine cleavage system T protein (aminomethyltransferase): gcvT (ABFU83_05415).
Step 3: Dihydrolipoylprotein <=> Lipoylprotein. Dihydrolipoylprotein + NAD+ <=> Lipoylprotein + NADH + H+ (R03815, EC 1.8.1.4). Catalysed by dihydrolipoyl dehydrogenase: lpdA.
Step 4: From the substrate of step 2: Glycine + Tetrahydrofolate <=> Ammonia + 5,10-Methylenetetrahydrofolate. Glycine + Tetrahydrofolate + NAD+ <=> 5,10-Methylenetetrahydrofolate + Ammonia + CO2 + NADH + H+ (R01221, EC 1.4.1.27). Catalysed by glycine cleavage system P protein (glycine dehydrogenase): gcvP; dihydrolipoyl dehydrogenase: lpdA; glycine cleavage system T protein (aminomethyltransferase): gcvT; glycine cleavage system H protein: gcvH (ABFU83_17050).

[dTDP-L-Rha biosynthesis, Glc-1P => dTDP-L-Rha (module M00793, complete in this genome)]
Step 1: D-Glucose 1-phosphate <=> dTDP-glucose. dTTP + D-Glucose 1-phosphate <=> Diphosphate + dTDP-glucose (R02328, EC 2.7.7.24). Catalysed by glucose-1-phosphate thymidylyltransferase: ABFU83_14955.
Step 2: dTDP-glucose <=> dTDP-4-oxo-6-deoxy-D-glucose. dTDP-glucose <=> dTDP-4-oxo-6-deoxy-D-glucose + H2O (R06513, EC 4.2.1.46). Catalysed by dTDP-glucose 4,6-dehydratase: rfbB (ABFU83_15175).
Step 3: dTDP-4-oxo-6-deoxy-D-glucose <=> dTDP-4-dehydro-beta-L-rhamnose (R06514, EC 5.1.3.13). Catalysed by dTDP-4-dehydrorhamnose 3,5-epimerase: rfbC (ABFU83_15165).
Step 4: dTDP-4-dehydro-beta-L-rhamnose <=> dTDP-L-rhamnose. dTDP-L-rhamnose + NADP+ <=> dTDP-4-dehydro-beta-L-rhamnose + NADPH + H+ (R02777, EC 1.1.1.133). Catalysed by dTDP-4-dehydrorhamnose reductase: rfbD (ABFU83_15160).

[Lipoic acid biosynthesis, plants and bacteria, octanoyl-ACP => dihydrolipoyl-E2/H (module M00881, complete in this genome)]
Step 1: Octanoyl-[acp] <=> [Lipoyl-carrier protein E2]-N6-octanoyl-L-lysine. Octanoyl-[acp] + Lipoyl-carrier protein E2 <=> [Lipoyl-carrier protein E2]-N6-octanoyl-L-lysine + Acyl-carrier protein (R12427, EC 2.3.1.181). Catalysed by lipoyl(octanoyl) transferase: lipB (ABFU83_11810).
Step 2: [Lipoyl-carrier protein E2]-N6-octanoyl-L-lysine <=> Enzyme N6-(dihydrolipoyl)lysine. [Lipoyl-carrier protein E2]-N6-octanoyl-L-lysine + [Fe-S] cluster scaffold protein carrying a [4Fe-4S]2+ cluster + 2 S-Adenosyl-L-methionine + 2 Reduced [2Fe-2S] ferredoxin + 8 H+ <=> Enzyme N6-(dihydrolipoyl)lysine + [Fe-S] cluster scaffold protein + 2 Hydrogen sulfide + 4 Fe2+ + 2 L-Methionine + 2 5'-Deoxyadenosine + 2 Oxidized [2Fe-2S] ferredoxin (R12423, EC 2.8.1.8). Catalysed by lipoyl synthase: lipA (ABFU83_01820).
Step 3: From the substrate of step 1: Octanoyl-[acp] <=> [Glycine cleavage system H]-N6-octanoyl-L-lysine. Octanoyl-[acp] + Glycine cleavage system H <=> [Glycine cleavage system H]-N6-octanoyl-L-lysine + Acyl-carrier protein (R12428, EC 2.3.1.181). Catalysed by lipoyl(octanoyl) transferase: lipB.
Step 4: [Glycine cleavage system H]-N6-octanoyl-L-lysine <=> Dihydrolipoylprotein. [Glycine cleavage system H]-N6-octanoyl-L-lysine + [Fe-S] cluster scaffold protein carrying a [4Fe-4S]2+ cluster + 2 S-Adenosyl-L-methionine + 2 Reduced [2Fe-2S] ferredoxin + 8 H+ <=> Dihydrolipoylprotein + [Fe-S] cluster scaffold protein + 2 Hydrogen sulfide + 4 Fe2+ + 2 L-Methionine + 2 5'-Deoxyadenosine + 2 Oxidized [2Fe-2S] ferredoxin (R12424, EC 2.8.1.8). Catalysed by lipoyl synthase: lipA.

[Biotin biosynthesis, pimeloyl-ACP/CoA => biotin (module M00123, complete in this genome)]
Step 1: Pimeloyl-[acyl-carrier protein] <=> 8-Amino-7-oxononanoate. Reaction R10124.
Step 2: New starting compound: Pimeloyl-CoA <=> 8-Amino-7-oxononanoate. Reaction R03210.
Step 3: 8-Amino-7-oxononanoate <=> 7,8-Diaminononanoate. S-Adenosyl-L-methionine + 8-Amino-7-oxononanoate <=> S-Adenosyl-4-methylthio-2-oxobutanoate + 7,8-Diaminononanoate (R03231, EC 2.6.1.62). Catalysed by adenosylmethionine---8-amino-7-oxononanoate aminotransferase: bioA (ABFU83_16115).
Step 4: 7,8-Diaminononanoate <=> Dethiobiotin. ATP + 7,8-Diaminononanoate + CO2 <=> ADP + Orthophosphate + Dethiobiotin (R03182, EC 6.3.3.3). Catalysed by dethiobiotin synthetase: bioD (ABFU83_16105).
Step 5: Dethiobiotin <=> Biotin. Dethiobiotin + Sulfur donor + 2 S-Adenosyl-L-methionine + 2 e- + 2 H+ <=> Biotin + 2 L-Methionine + 2 5'-Deoxyadenosine (R01078, EC 2.8.1.6). Catalysed by biotin synthase: bioB (ABFU83_16135).

[Proline metabolism (module M00972, complete in this genome)]
Step 1: L-Ornithine <=> L-Glutamate 5-semialdehyde. L-Ornithine + 2-Oxoglutarate <=> L-Glutamate 5-semialdehyde + L-Glutamate (R00667, EC 2.6.1.13). Catalysed by ornithine--oxo-acid transaminase: rocD (ABFU83_10355).
Step 2: L-Glutamate 5-semialdehyde <=> (S)-1-Pyrroline-5-carboxylate. L-Glutamate 5-semialdehyde <=> (S)-1-Pyrroline-5-carboxylate + H2O (R03314). Non-enzymatic.
Step 3: (S)-1-Pyrroline-5-carboxylate <=> L-Proline. L-Proline + NAD+ <=> (S)-1-Pyrroline-5-carboxylate + NADH + H+ (R01248, EC 1.5.1.2). Catalysed by pyrroline-5-carboxylate reductase: proC (ABFU83_15950). Alternatively: L-Proline + NADP+ <=> (S)-1-Pyrroline-5-carboxylate + NADPH + H+ (R01251, EC 1.5.1.2). Catalysed by pyrroline-5-carboxylate reductase: proC.
Step 4: L-Proline <=> (S)-1-Pyrroline-5-carboxylate. Reaction R01253.
